Lipopolysaccharide biosynthesis in Salmonella enterica subsp enterica serovar Montevideo str CT 02035318
Subsystem of AGORA2 Salmonella enterica subsp enterica serovar Montevideo str CT 02035318, a genome-scale metabolic model of Salmonella enterica subsp enterica serovar Montevideo str CT 02035318, version 2.01. It holds 30 reactions and 22 genes.

reaction | equation | compartment | EC | gene rule | PMID
3-deoxy-D-manno-octulosonic-acid 8-phosphate synthease, reversible | D-Arabinose 5-phosphate + H2O + Phosphoenolpyruvate <=> 3-Deoxy-D-manno-octulosonate 8-phosphate + phosphate | cytosol | 2.5.1.55 | SEEM5318_RS03130 | -
3-deoxy-manno-octulosonate-8-phosphatase | H2O + 3-Deoxy-D-manno-octulosonate 8-phosphate => 3-Deoxy-D-manno-2-octulosonate + phosphate | cytosol | 3.1.3.45 | SEEM5318_RS06905 | -
3-deoxy-manno-octulosonate cytidylyltransferase | CTP + 3-Deoxy-D-manno-2-octulosonate => CMP-3-deoxy-D-manno-octulosonate + Diphosphate | cytosol | 2.7.7.38 | SEEM5318_RS11305 | -
3-deoxy-D-manno-octulosonic acid transferase | CMP-3-deoxy-D-manno-octulosonate + KDO-lipid IV(A) <=> CMP + H+ + KDO(2)-lipid IV(A) | cytosol | 2.4.99.13 | - | -
Endotoxin Synthesis (lauroyl transferase) | Dodecanoyl-ACP (n-C12:0ACP) + KDO(2)-lipid IV(A) => acyl carrier protein + KDO(2)-lipid IV(A) with laurate | cytosol | 2.3.1.- | SEEM5318_RS21585 or SEEM5318_RS11880 or SEEM5318_RS03750 | -
Endotoxin Synthesis (myristoyl transferase) | KDO(2)-lipid IV(A) with laurate + Myristoyl-ACP (n-C14:0ACP) => acyl carrier protein + KDO(2)-lipid (A) | cytosol | 2.3.1.- | - | -
heptosyltransferase I (LPS core synthesis) | ADP-L-glycero-D-manno-heptose + KDO(2)-lipid (A) => ADP + H+ + heptosyl-kdo2-lipidA | cytosol | 2.4.1.- | SEEM5318_RS08620 | -
heptosyltransferase II (LPS core synthesis) | ADP-L-glycero-D-manno-heptose + heptosyl-kdo2-lipidA => ADP + H+ + heptosyl-heptosyl-kdo2-lipidA | cytosol | 2.4.1.- | SEEM5318_RS08615 | -
LPS heptose kinase I (LPS core synthesis) | ATP + heptosyl-heptosyl-kdo2-lipidA => ADP + H+ + phospho-heptosyl-heptosyl-kdo2-lipidA | cytosol | 2.7.1.166 | SEEM5318_RS08665 | -
heptosyltransferase III (LPS core synthesis) | ADP-L-glycero-D-manno-heptose + phospho-heptosyl-heptosyl-kdo2-lipidA => ADP + H+ + heptosyl-phospho-heptosyl-heptosyl-kdo2-lipidA | cytosol | 2.4.1.- | SEEM5318_RS08675 | -
LPS heptose kinase II (LPS core synthesis) | ATP + heptosyl-phospho-heptosyl-heptosyl-kdo2-lipidA => ADP + H+ + phospho-heptosyl-phospho-heptosyl-heptosyl-kdo2-lipidA | cytosol | 2.7.1.167 | SEEM5318_RS08640 | -
3-deoxy-D-manno-octulosonic acid transferase III (LPS core biosynthesis) | CMP-3-deoxy-D-manno-octulosonate + phospho-heptosyl-phospho-heptosyl-heptosyl-kdo2-lipidA => CMP + H+ + kdo-phospho-heptosyl-phospho-heptosyl-heptosyl-kdo2-lipidA | cytosol | 2.4.99.12 | SEEM5318_RS08635 | -
rhamnosyltransferase I (LPS core biosynthesis) | dTDP-L-rhamnose + kdo-phospho-heptosyl-phospho-heptosyl-heptosyl-kdo2-lipidA => dTDP + H+ + inner core oligosaccharide lipid A (E coli) | cytosol | 2.4.1.- | - | -
glucosyltransferase I (LPS core synthesis) | inner core oligosaccharide lipid A (E coli) + UDPglucose => glucosyl-inner core oligosaccharide lipid A + H+ + UDP | cytosol | 2.4.1.- | SEEM5318_RS08670 | -
galactosyltransferase I (LPS core synthesis) | glucosyl-inner core oligosaccharide lipid A + UDPglucose => galactosyl-glucosyl-inner core oligosaccharide lipid A + H+ + UDP | cytosol | 2.4.1.- | SEEM5318_RS08655 | -
glucosyltransferase II (LPS core synthesis) | galactosyl-glucosyl-inner core oligosaccharide lipid A + UDPglucose => glucosyl-galactosyl-glucosyl-inner core oligosaccharide lipid A + H+ + UDP | cytosol | 2.4.1.- | - | -
glucosyltransferase III (LPS core synthesis) | glucosyl-galactosyl-glucosyl-inner core oligosaccharide lipid A + UDPglucose => glucosyl-glucosyl-galactosyl-glucosyl-inner core oligosaccharide lipid A + H+ + UDP | cytosol | 2.4.1.- | - | -
heptosyltransferase IV (LPS core synthesis) | ADP-L-glycero-D-manno-heptose + glucosyl-glucosyl-galactosyl-glucosyl-inner core oligosaccharide lipid A => ADP + core oligosaccharide lipid A + H+ | cytosol | 2.4.1.56 | SEEM5318_RS08630 | -
3-deoxy-D-manno-octulosonic acid transferase | CMP-3-deoxy-D-manno-octulosonate + 2,3,23-Tetrakis(beta-hydroxymyristoyl)-D-glucosaminyl-1,6-beta-D-glucosamine 1,4-bisphosphate => CMP + H+ + KDO-lipid IV(A) | cytosol | 2.4.99.12 | - | -
sedoheptulose 7-phosphate isomerase (reversible) | Sedoheptulose 7-phosphate <=> D-Glycero-D-manno-heptose 7-phosphate | cytosol | 5.3.1.- | - | -
D-glycero-D-manno-heptose 7-phosphate kinase | ATP + D-Glycero-D-manno-heptose 7-phosphate => ADP + D-Glycero-D-manno-heptose 1,7-bisphosphate + H+ | cytosol | 2.7.1.167, 2.7.7.70 | - | -
D-glycero-D-manno-heptose 1,7-bisphosphate phosphatase | D-Glycero-D-manno-heptose 1,7-bisphosphate + H2O => D-Glycero-D-manno-heptose 1-phosphate + phosphate | cytosol | 3.1.3.82, 3.1.3.83 | SEEM5318_RS10955 | -
D-glycero-D-manno-hepose 1-phosphate adenyltransferase | ATP + D-Glycero-D-manno-heptose 1-phosphate + H+ => ADP-D-glycero-D-manno-heptose + Diphosphate | cytosol | 2.7.1.167, 2.7.7.70 | - | -
ADP-D-glycero-D-manno-heptose epimerase | ADP-D-glycero-D-manno-heptose => ADP-L-glycero-D-manno-heptose | cytosol | 5.1.3.20 | SEEM5318_RS08610 | -
dTDP-4-dehydrorhamnose reductase, reversible | dTDP-4-dehydro-6-deoxy-L-mannose(2-) + H+ + NADPH <=> dTDP-L-rhamnose + NADP+ | cytosol | 1.1.1.133 | - | -
UDP-3-O-acetylglucosamine deacetylase | H2O + UDP-3-O-(3-hydroxytetradecanoyl)-N-acetylglucosamine => Acetate + UDP-3-O-(3-hydroxytetradecanoyl)-D-glucosamine | cytosol | 3.5.1.108 | SEEM5318_RS10385 | -
UDP-3-O-(3-hydroxymyristoyl)glucosamine acyltransferase | (R)-3-Hydroxytetradecanoyl-[acyl-carrier protein] + UDP-3-O-(3-hydroxytetradecanoyl)-D-glucosamine => acyl carrier protein + H+ + UDP-2,3-bis(3-hydroxytetradecanoyl)glucosamine | cytosol | 2.3.1.191 | SEEM5318_RS10845 | -
Lipid A disaccaride synthase | 2,3-Bis(3-hydroxytetradecanoyl)-beta-D-glucosaminyl 1-phosphate + UDP-2,3-bis(3-hydroxytetradecanoyl)glucosamine => H+ + Lipid A Disaccharide + UDP | cytosol | 2.4.1.182 | SEEM5318_RS10860 | -
Tetraacyldisaccharide 4kinase | ATP + Lipid A Disaccharide => ADP + H+ + 2,3,23-Tetrakis(beta-hydroxymyristoyl)-D-glucosaminyl-1,6-beta-D-glucosamine 1,4-bisphosphate | cytosol | 2.7.1.130 | SEEM5318_RS11290 | -
UDP-sugar hydrolase | H2O + UDP-2,3-bis(3-hydroxytetradecanoyl)glucosamine => 2 H+ + 2,3-Bis(3-hydroxytetradecanoyl)-beta-D-glucosaminyl 1-phosphate + UMP | cytosol | 3.6.1.45 | SEEM5318_RS00475 | -